UTP and CTP dephosphorylation II in an organism or community that the file does not name
Subsystem of GCA_029023865.1 (dienerlab/2026_strain_course), a genome-scale metabolic model of an organism or community that the file does not name. It holds 12 reactions and 9 genes.

1. ATP phosphohydrolase (protein-secreting), EC 7.6.2.2
   H2O + ATP -> Phosphate + H+ + ADP  (cytosol)
   Genes: CP118969_1_626 or CP118969_1_1165 or CP118969_1_1238 or CP118969_1_1552 or CP118969_1_1613 or CP118969_1_423 or CP118969_1_696 or CP118969_1_697
   KEGG R00086; MetaNetX MNXR96131

2. UDP phosphohydrolase, EC 3.6.1.6
   H2O + UDP -> Phosphate + 2 H+ + UMP  (cytosol)
   Genes: CP118969_1_1552
   KEGG R00155; MetaNetX MNXR101931

3. UTP phosphohydrolase, EC 3.6.1.15
   H2O + UTP -> Phosphate + H+ + UDP  (cytosol)
   Genes: CP118969_1_1552
   KEGG R00159; MetaNetX MNXR101933

4. GDP phosphohydrolase, EC 3.6.1.6
   H2O + GDP -> Phosphate + 2 H+ + GMP  (cytosol)
   Genes: CP118969_1_1552
   KEGG R00328; MetaNetX MNXR101928

5. GTP phosphohydrolase (vesicle-releasing), EC 3.6.1.15
   H2O + GTP -> Phosphate + H+ + GDP  (cytosol)
   Genes: CP118969_1_1552
   KEGG R00335; MetaNetX MNXR102043

6. UTP:ammonia ligase(ADP-forming), EC 6.3.4.2
   ATP + NH3 + UTP -> Phosphate + 2 H+ + ADP + CTP  (cytosol)
   Genes: CP118969_1_2032
   KEGG R00571; MetaNetX MNXR96944

7. CTP phosphohydrolase, EC 3.6.1.15
   H2O + CTP -> Phosphate + H+ + CDP  (cytosol)
   Genes: CP118969_1_1552
   KEGG R00569; MetaNetX MNXR102045

8. CDP phosphohydrolase, EC 3.6.1.6
   H2O + CDP -> Phosphate + 2 H+ + CMP  (cytosol)
   Genes: CP118969_1_1552
   KEGG R00514; MetaNetX MNXR96559

9. UTP:L-glutamine amido-ligase (ADP-forming), EC 6.3.4.2
   H2O + ATP + L-Glutamine + UTP -> Phosphate + 2 H+ + ADP + L-Glutamate + CTP  (cytosol)
   Genes: CP118969_1_2032
   KEGG R00573; MetaNetX MNXR96945

10. ITP phosphohydrolase, EC 3.6.1.15
   H2O + ITP -> Phosphate + H+ + IDP  (cytosol)
   Genes: CP118969_1_1552
   KEGG R00719; MetaNetX MNXR100892

11. IDP phosphohydrolase, EC 3.6.1.6
   H2O + IDP -> Phosphate + 2 H+ + IMP  (cytosol)
   Genes: CP118969_1_1552
   KEGG R00961; MetaNetX MNXR100807

12. dTDP phosphohydrolase, EC 3.6.1.6
   H2O + dTDP -> Phosphate + 2 H+ + dTMP  (cytosol)
   Genes: CP118969_1_1552
   KEGG R02092; MetaNetX MNXR97807